One subsystem of GCA_042849935.1 (dienerlab/2026_strain_course), a genome-scale metabolic model of an organism or community that the file does not name: 3 reactions and 1 gene.

1. rxn03721, EC 3.1.8.1
   H2O + DNTP <-> H+ + PNP + DETP  (cytosol)
   Genes: BAABZL010000001_1_3884
   KEGG R05421; MetaNetX MNXR109569

2. rxn03837, EC 3.1.8.1
   H2O + Paraoxon <-> H+ + PNP + Diethylphosphoric acid  (cytosol)
   Genes: BAABZL010000001_1_3884
   KEGG R05548; MetaNetX MNXR109675

3. rxn11584, EC 3.1.8.1
   H2O + Aryl dialkyl phosphate <-> H+ + Phenol + Dialkyl phosphate  (cytosol)
   Genes: BAABZL010000001_1_3884
   KEGG R03979; MetaNetX MNXR108565

Subsystem: methyl parathion degradation